# Metabolic pathways - Cupriavidus gilardii (part 5 of 8)
KEGG pathway cgd01100
Organism: Cupriavidus gilardii (Prokaryotes > Bacteria > Betaproteobacteria > Cupriavidus)
Projected from a reference pathway through KEGG orthologs, so not all of it need apply to this organism.

C10-C20 isoprenoid biosynthesis, bacteria (module M00364, partly present):
(1) Dimethylallyl diphosphate + Isopentenyl diphosphate <=> Geranyl diphosphate. Dimethylallyl diphosphate + Isopentenyl diphosphate <=> Diphosphate + Geranyl diphosphate (R01658, EC 2.5.1.1). Catalysed by farnesyl diphosphate synthase: ispA (CR3_1964).
(2) Geranyl diphosphate + Isopentenyl diphosphate <=> trans,trans-Farnesyl diphosphate. Geranyl diphosphate + Isopentenyl diphosphate <=> Diphosphate + trans,trans-Farnesyl diphosphate (R02003, EC 2.5.1.10). Catalysed by farnesyl diphosphate synthase: ispA.
(3) trans,trans-Farnesyl diphosphate + Isopentenyl diphosphate <=> Geranylgeranyl diphosphate. Reaction R02061. No gene is listed for this step.

Methionine degradation (module M00035, partly present):
(1) L-Methionine <=> S-Adenosyl-L-methionine. Orthophosphate + Diphosphate + S-Adenosyl-L-methionine <=> ATP + L-Methionine + H2O (R00177, EC 2.5.1.6). Catalysed by S-adenosylmethionine synthetase: metK (CR3_0135).
(2) S-Adenosyl-L-methionine <=> S-Adenosyl-L-homocysteine. Reaction R04858. No gene is listed for this step.
(3) S-Adenosyl-L-homocysteine <=> L-Homocysteine. S-Adenosyl-L-homocysteine + H2O <=> Adenosine + L-Homocysteine (R00192, EC 3.13.2.1). Catalysed by adenosylhomocysteinase: CR3_0156.
(4) L-Serine + L-Homocysteine <=> L-Cystathionine. Reaction R01290. No gene is listed for this step.

Polyamine biosynthesis, arginine => ornithine => putrescine (module M00134, partly present):
(1) L-Arginine <=> L-Ornithine. L-Arginine + H2O <=> L-Ornithine + Urea (R00551, EC 3.5.3.1). Catalysed by arginase: arg (CR3_0418). Alternatively: L-Arginine + 2 H2O <=> L-Ornithine + CO2 + 2 Ammonia (R13308, EC 3.5.3.27). Catalysed by arginine dihydrolase: CR3_2040.
(2) L-Ornithine <=> Putrescine. Reaction R00670. No gene is listed for this step.

Polyamine biosynthesis, arginine => agmatine => putrescine => spermidine (module M00133, partly present):
(1) L-Arginine <=> Agmatine. L-Arginine <=> Agmatine + CO2 (R00566, EC 4.1.1.19). Catalysed by arginine decarboxylase: CR3_0471.
(2) Agmatine <=> Putrescine. Reaction R01157. No gene is listed for this step.
(3) New starting compound: S-Adenosyl-L-methionine <=> S-Adenosylmethioninamine. Reaction R00178. No gene is listed for this step.
(4) S-Adenosylmethioninamine + Putrescine <=> Spermidine. S-Adenosylmethioninamine + Putrescine <=> 5'-Methylthioadenosine + Spermidine (R01920, EC 2.5.1.16). Catalysed by spermidine synthase: speE (CR3_2332).

UDP-Glc biosynthesis, Glc => UDP-Glc (module M00549, partly present):
(1) alpha-D-Glucose <=> alpha-D-Glucose 6-phosphate. Reaction R01786 or R02189. No gene is listed for this step.
(2) alpha-D-Glucose 6-phosphate <=> D-Glucose 1-phosphate. D-Glucose 1-phosphate <=> alpha-D-Glucose 6-phosphate (R00959, EC 5.4.2.2). Catalysed by phosphomannomutase / phosphoglucomutase: pmm-pgm.
(3) D-Glucose 1-phosphate <=> UDP-glucose. UTP + D-Glucose 1-phosphate <=> Diphosphate + UDP-glucose (R00289, EC 2.7.7.9). Catalysed by UTP--glucose-1-phosphate uridylyltransferase: CR3_1980.

Glycogen degradation, glycogen => glucose-6P (module M00855, partly present):
(1) Starch <=> D-Glucose 1-phosphate. Starch + Orthophosphate <=> Amylose + D-Glucose 1-phosphate (R02111, EC 2.4.1.1). Catalysed by glycogen phosphorylase: CR3_4216; 4-alpha-glucanotransferase: malQ (CR3_4213).
(2) D-Glucose 1-phosphate <=> D-Glucose 6-phosphate (R08639, EC 5.4.2.2). Catalysed by phosphomannomutase / phosphoglucomutase: pmm-pgm.

UDP-Xyl/L-Ara biosynthesis, UDP-Glc => UDP-Xyl => UDP-L-Ala (module M00997, partly present):
(1) UDP-glucose <=> UDP-glucuronate. UDP-glucose + H2O + 2 NAD+ <=> UDP-glucuronate + 2 NADH + 2 H+ (R00286, EC 1.1.1.22). Catalysed by UDPglucose 6-dehydrogenase: ugd (CR3_0700).
(2) UDP-glucuronate <=> UDP-D-xylose. UDP-glucuronate <=> UDP-D-xylose + CO2 (R01384, EC 4.1.1.35). Catalysed by UDP-glucuronate decarboxylase: rffG (CR3_3423).
(3) UDP-D-xylose <=> UDP-L-arabinose. Reaction R01473. No gene is listed for this step.

Dimethylsulfoniopropionate (DMSP) degradation, demethylation pathway, DMSP => methanethiol (module M00990, partly present):
(1) S,S-Dimethyl-beta-propiothetin <=> 3-(Methylthio)propanoate. Reaction R10333. No gene is listed for this step.
(2) 3-(Methylthio)propanoate <=> 3-(Methylthio)propanoyl-CoA. ATP + 3-(Methylthio)propanoate + CoA <=> AMP + Diphosphate + 3-(Methylthio)propanoyl-CoA (R10820, EC 6.2.1.44). Catalysed by 3-(methylthio)propionyl---CoA ligase: CR3_1488.
(3) 3-(Methylthio)propanoyl-CoA <=> 3-(Methylthio)acryloyl-CoA. 3-(Methylthio)propanoyl-CoA + Acceptor <=> 3-(Methylthio)acryloyl-CoA + Reduced acceptor (R11130, EC 1.3.99.41). Catalysed by 3-(methylsulfanyl)propanoyl-CoA dehydrogenase: CR3_0375, caiA (CR3_0714).
(4) 3-(Methylthio)acryloyl-CoA <=> Methanethiol + Acetaldehyde. Reaction R10936. No gene is listed for this step.

Further reactions:
  (25R)-3alpha,7alpha,12alpha-Trihydroxy-5beta-cholestan-26-oyl-CoA <=> (25S)-3alpha,7alpha,12alpha-Trihydroxy-5beta-cholestan-26-oyl-CoA (R08734, EC 5.1.99.4). Catalysed by alpha-methylacyl-CoA racemase: mcr (CR3_4003).
  (25R)-3alpha,7alpha-Dihydroxy-5beta-cholestanoyl-CoA <=> (25S)-3alpha,7alpha-Dihydroxy-5beta-cholestanoyl-CoA (R08739, EC 5.1.99.4). Catalysed by alpha-methylacyl-CoA racemase: mcr.
  3-Oxopropanoate <=> 3-Hydroxypropanoate. 3-Hydroxypropanoate + NADP+ <=> 3-Oxopropanoate + NADPH + H+ (R09289, EC 1.1.1.-). Catalysed by 3-hydroxypropanoate dehydrogenase: rutE (CR3_0933).
  3-Hydroxypropionyl-CoA <=> Propenoyl-CoA. 3-Hydroxypropionyl-CoA <=> Propenoyl-CoA + H2O (R03045, EC 4.2.1.17). Catalysed by enoyl-CoA hydratase: echA.
  Propenoyl-CoA <=> Propanoyl-CoA. Propanoyl-CoA + NADP+ <=> Propenoyl-CoA + NADPH + H+ (R00919, EC 1.3.1.-). Catalysed by acrylyl-CoA reductase (NADPH): CR3_2458.
  Propanoyl-CoA <=> (S)-Methylmalonyl-CoA. ATP + Propanoyl-CoA + HCO3- <=> ADP + Orthophosphate + (S)-Methylmalonyl-CoA (R01859, EC 6.4.1.3). Catalysed by acetyl-CoA/propionyl-CoA/long-chain acyl-CoA carboxylase, biotin carboxylase, biotin carboxyl carrier protein: bccA.
  3-Methylfumaryl-CoA <=> (3S)-Citramalyl-CoA. 3-Methylfumaryl-CoA + H2O <=> (3S)-Citramalyl-CoA (R09282, EC 4.2.1.153). Catalysed by 3-methylfumaryl-CoA hydratase: meh (CR3_4507).
  2-Hydroxymuconate <=> gamma-Oxalocrotonate (R03966, EC 5.3.2.6). Catalysed by 4-oxalocrotonate tautomerase: xylH (CR3_1983), xylH (CR3_3493).
  2-Hydroxy-5-methyl-cis,cis-muconate <=> 2-Oxo-5-methyl-cis-muconate (R05389, EC 5.3.2.6). Catalysed by 4-oxalocrotonate tautomerase: xylH.
  3-Oxo-OPC8-CoA <=> OPC6-CoA. OPC6-CoA + Acetyl-CoA <=> CoA + 3-Oxo-OPC8-CoA (R07891, EC 2.3.1.16). Catalysed by acetyl-CoA acyltransferase: atoB, fadA.
  3-Oxo-OPC6-CoA <=> OPC4-CoA. OPC4-CoA + Acetyl-CoA <=> CoA + 3-Oxo-OPC6-CoA (R07895, EC 2.3.1.16). Catalysed by acetyl-CoA acyltransferase: atoB, fadA.
  3-Oxo-OPC4-CoA <=> (+)-7-Isojasmonic acid CoA. (+)-7-Isojasmonic acid CoA + Acetyl-CoA <=> CoA + 3-Oxo-OPC4-CoA (R07899, EC 2.3.1.16). Catalysed by acetyl-CoA acyltransferase: atoB, fadA.
  Acetoacetyl-CoA <=> (R)-3-Hydroxybutanoyl-CoA. (R)-3-Hydroxybutanoyl-CoA + NADP+ <=> Acetoacetyl-CoA + NADPH + H+ (R01977, EC 1.1.1.36). Catalysed by acetoacetyl-CoA reductase: CR3_1569.
  2-Oxoglutarate <=> L-Glutamate. L-Glutamate + NADP+ + H2O <=> 2-Oxoglutarate + Ammonia + NADPH + H+ (R00248, EC 1.4.1.13, 1.4.1.3, 1.4.1.4). Catalysed by glutamate dehydrogenase (NAD(P)+): gdhA (CR3_0389); glutamate dehydrogenase (NADP+): CR3_4141; glutamate synthase (NADPH) large chain: gltB (CR3_2538); glutamate synthase (NADPH) small chain: gltD (CR3_2537).
  D-Erythrose 4-phosphate + Glycerone phosphate <=> Sedoheptulose 1,7-bisphosphate. Sedoheptulose 1,7-bisphosphate <=> Glycerone phosphate + D-Erythrose 4-phosphate (R01829, EC 4.1.2.13). Catalysed by fructose-bisphosphate aldolase, class II: fbaA.
  5'-Methylthioadenosine <=> 5-Methylthio-D-ribose. 5'-Methylthioadenosine + H2O <=> Adenine + 5-Methylthio-D-ribose (R01401, EC 3.2.2.9). Catalysed by adenosylhomocysteine nucleosidase: mtn (CR3_2477).
  5'-Methylthioadenosine <=> S-Methyl-5-thio-D-ribose 1-phosphate. 5'-Methylthioadenosine + Orthophosphate <=> Adenine + S-Methyl-5-thio-D-ribose 1-phosphate (R01402, EC 2.4.2.28). Catalysed by purine-nucleoside/S-methyl-5'-thioadenosine phosphorylase / adenosine deaminase: CR3_1573.
  4-Methylthio-2-oxobutanoic acid <=> L-Methionine. 4-Methylthio-2-oxobutanoic acid + L-Glutamate <=> L-Methionine + 2-Oxoglutarate (R07396, EC 2.6.1.57). Catalysed by aromatic-amino-acid transaminase: tyrB.
  Uroporphyrinogen III <=> Precorrin 2. 2 S-Adenosyl-L-methionine + Uroporphyrinogen III <=> 2 S-Adenosyl-L-homocysteine + Precorrin 2 (R03194, EC 2.1.1.107). Catalysed by uroporphyrin-III C-methyltransferase: cobA (CR3_2174); uroporphyrinogen III methyltransferase / synthase: hemDX.
  Sirohydrochlorin <=> Cobalt-sirohydrochlorin. Sirohydrochlorin + Cobalt ion <=> Cobalt-sirohydrochlorin + 2 H+ (R05807, EC 4.99.1.3). Catalysed by sirohydrochlorin cobaltochelatase: cbiX (CR3_0413).
  Geranylgeranyl diphosphate <=> Prephytoene diphosphate. 2 Geranylgeranyl diphosphate <=> Diphosphate + Prephytoene diphosphate (R02065, EC 2.5.1.32). Catalysed by 15-cis-phytoene synthase: crtB (CR3_1543).
  Prephytoene diphosphate <=> 15-cis-Phytoene. Prephytoene diphosphate <=> Diphosphate + 15-cis-Phytoene (R04218, EC 2.5.1.32). Catalysed by 15-cis-phytoene synthase: crtB.
  trans-Anhydromevalonate 5-phosphate <=> Isopentenyl phosphate. trans-Anhydromevalonate 5-phosphate <=> Isopentenyl phosphate + CO2 (R12895, EC 4.1.1.126). Catalysed by flavin prenyltransferase: ubiX.
  Phosphoenolpyruvate <=> Pyruvate. ATP + Pyruvate <=> ADP + Phosphoenolpyruvate (R00200, EC 2.7.1.40). Catalysed by pyruvate kinase: pyk (CR3_2109), pyk (CR3_2757).
  5-Methylphenazine-1-carboxylate <=> Pyocyanine. 5-Methylphenazine-1-carboxylate + NADH + Oxygen <=> Pyocyanine + NAD+ + CO2 + H2O (R11346, EC 1.14.13.218). Catalysed by 5-methylphenazine-1-carboxylate 1-monooxygenase: ubiH (CR3_2101).
  5-Aminopentanoate <=> 5-Oxopentanoate. 5-Aminopentanoate + 2-Oxoglutarate <=> 5-Oxopentanoate + L-Glutamate (R02274, EC 2.6.1.48). Catalysed by 4-aminobutyrate aminotransferase / (S)-3-amino-2-methylpropionate transaminase / 5-aminovalerate transaminase: puuE.
  5-Oxopentanoate <=> Glutarate. 5-Oxopentanoate + NAD+ + H2O <=> Glutarate + NADH + H+ (R02401, EC 1.2.1.20). Catalysed by succinate-semialdehyde dehydrogenase / glutarate-semialdehyde dehydrogenase: gabD.
  Glutarate <=> Glutaryl-CoA. Glutarate + Succinyl-CoA <=> Glutaryl-CoA + Succinate (R13035, EC 2.8.3.-). Catalysed by glutaryl-CoA transferase: frc (CR3_0614), caiB (CR3_3897).
  Glutaryl-CoA <=> Crotonoyl-CoA. Glutaryl-CoA + Electron-transferring flavoprotein <=> Crotonoyl-CoA + Reduced electron-transferring flavoprotein + CO2 (R02488, EC 1.3.8.6). Catalysed by glutaryl-CoA dehydrogenase: gcdH (CR3_0571).
  D-Lysine <=> 6-Amino-2-oxohexanoate (R13034). Catalysed by D-lysine oxidase: dadA (CR3_1815).
  Delta1-Piperideine-2-carboxylate <=> L-Pipecolate. L-Pipecolate + NADP+ <=> Delta1-Piperideine-2-carboxylate + NADPH + H+ (R02203, EC 1.5.1.1). Catalysed by 1-piperideine-2-carboxylate/1-pyrroline-2-carboxylate reductase [NAD(P)H]: CR3_2832.
  L-2-Aminoadipate 6-semialdehyde <=> L-2-Aminoadipate (R13037). Catalysed by L-aminoadipate-semialdehyde dehydrogenase: putA (CR3_2485).
  L-2-Aminoadipate <=> 2-Oxoadipate. L-2-Aminoadipate + 2-Oxoglutarate <=> 2-Oxoadipate + L-Glutamate (R01939, EC 2.6.1.39). Catalysed by 2-aminoadipate transaminase: CR3_1925.
  Hydrogenobyrinate a,c diamide <=> Cob(II)yrinate a,c diamide. Hydrogenobyrinate a,c diamide + Cobalt ion + ATP + H2O <=> Cob(II)yrinate a,c diamide + Orthophosphate + ADP + H+ (R05227, EC 6.6.1.2). Catalysed by cobaltochelatase CobS: cobS (CR3_4158); cobaltochelatase CobT: cobT (CR3_4157).
  2-Phosphoglycolate <=> Glycolate. 2-Phosphoglycolate + H2O <=> Glycolate + Orthophosphate (R01334, EC 3.1.3.18). Catalysed by phosphoglycolate phosphatase: CR3_1869, CR3_2445.
  Glycolate + Oxygen <=> Glyoxylate + Hydrogen peroxide (R00475, EC 1.1.3.15). Catalysed by glycolate dehydrogenase FAD-linked subunit: glcD (CR3_2280); glycolate dehydrogenase FAD-binding subunit: glcE (CR3_2282); glycolate dehydrogenase iron-sulfur subunit: glpC (CR3_2283).
  Glyoxylate + L-Glutamate <=> 2-Oxoglutarate + Glycine. Glycine + 2-Oxoglutarate <=> Glyoxylate + L-Glutamate (R00372, EC 2.6.1.-). Catalysed by 2-aminoadipate transaminase: CR3_1925.
  Glyoxylate <=> Glycine. L-Alanine + Glyoxylate <=> Pyruvate + Glycine (R00369, EC 2.6.1.-). Catalysed by 2-aminoadipate transaminase: CR3_1925.
  Hydroxypyruvate <=> D-Glycerate. D-Glycerate + NADP+ <=> Hydroxypyruvate + NADPH + H+ (R01392, EC 1.1.1.79, 1.1.1.81). Catalysed by glyoxylate/hydroxypyruvate/2-ketogluconate reductase: ldhA; glyoxylate/hydroxypyruvate reductase: ghrA.
  Uridine <=> alpha-D-Ribose 1-phosphate. Uridine + Orthophosphate <=> Uracil + alpha-D-Ribose 1-phosphate (R01876, EC 2.4.2.2). Catalysed by purine/pyrimidine-nucleoside phosphorylase: CR3_2252.
  D-Ribulose 1-phosphate <=> Glycerone phosphate. D-Ribulose 1-phosphate <=> Glycerone phosphate + Glycolaldehyde (R12696, EC 4.1.2.17). Catalysed by L-fuculose-phosphate aldolase: fucA (CR3_4375).
  Demethylmenaquinol <=> Menaquinol. Demethylmenaquinol + S-Adenosyl-L-methionine <=> Menaquinol + S-Adenosyl-L-homocysteine (R09736, EC 2.1.1.163). Catalysed by demethylmenaquinone methyltransferase / 2-methoxy-6-polyprenyl-1,4-benzoquinol methylase: ubiE.
  trans-3-Hydroxycinnamate <=> trans-2,3-Dihydroxycinnamate. trans-3-Hydroxycinnamate + Oxygen + NADH + H+ <=> trans-2,3-Dihydroxycinnamate + H2O + NAD+ (R06787, EC 1.14.13.127). Catalysed by 3-(3-hydroxy-phenyl)propionate hydroxylase: mhpA (CR3_3181), mhpA (CR3_4109).
  Coproporphyrin III <=> Fe-coproporphyrin III. Fe-coproporphyrin III + 2 H+ <=> Coproporphyrin III + Fe2+ (R11329, EC 4.99.1.9). Catalysed by protoporphyrin/coproporphyrin ferrochelatase: CR3_0925.
  Pyruvate <=> L-Alanine. L-Alanine + 2-Oxoglutarate <=> Pyruvate + L-Glutamate (R00258, EC 2.6.1.2). Catalysed by alanine-synthesizing transaminase: alaA (CR3_1094).
  N-Acetyl-L-citrulline <=> L-Citrulline. N-Acetyl-L-citrulline + H2O <=> Acetate + L-Citrulline (R09107, EC 3.5.1.16). Catalysed by acetylornithine deacetylase: argE.
  Anthraniloyl-CoA <=> 2-Methylquinolin-4-ol. Anthraniloyl-CoA + 2 Malonyl-CoA <=> 2-Methylquinolin-4-ol + 3 CO2 + 3 CoA (R12049, EC 2.3.1.-). Catalysed by acyl carrier protein: acpP (CR3_1858), acpP (CR3_4097).
  Indoleglycerol phosphate <=> Indole. Indoleglycerol phosphate <=> Indole + D-Glyceraldehyde 3-phosphate (R02340, EC 4.2.1.20). Catalysed by tryptophan synthase alpha chain: trpA; tryptophan synthase beta chain: trpB.
  Acetyl phosphate <=> Acetyl-CoA. Acetyl-CoA + Orthophosphate <=> CoA + Acetyl phosphate (R00230, EC 2.3.1.8). Catalysed by phosphate acetyltransferase: CR3_4155.
  Acetate <=> Acetyl-CoA. ATP + Acetate + CoA <=> AMP + Diphosphate + Acetyl-CoA (R00235, EC 6.2.1.1). Catalysed by acetyl-CoA synthetase: acs (CR3_0973), acs (CR3_1824).
  L-Gulonate <=> L-Gulono-1,4-lactone. L-Gulono-1,4-lactone + H2O <=> L-Gulonate (R02933, EC 3.1.1.17). Catalysed by gluconolactonase: CR3_4201.
  5,10-Methylenetetrahydrofolate <=> 5-Methyltetrahydrofolate. 5-Methyltetrahydrofolate + NAD+ <=> 5,10-Methylenetetrahydrofolate + NADH + H+ (R07168, EC 1.5.1.54). Catalysed by methylenetetrahydrofolate reductase (NADH): CR3_0158.
  2-Oxo-3-hydroxy-4-phosphobutanoate <=> O-Phospho-4-hydroxy-L-threonine. O-Phospho-4-hydroxy-L-threonine + 2-Oxoglutarate <=> 2-Oxo-3-hydroxy-4-phosphobutanoate + L-Glutamate (R05085, EC 2.6.1.52). Catalysed by phosphoserine aminotransferase: CR3_0689.
  3-Amino-2-oxopropyl phosphate <=> Pyridoxine phosphate. 3-Amino-2-oxopropyl phosphate + 1-Deoxy-D-xylulose 5-phosphate <=> Pyridoxine phosphate + Orthophosphate + 2 H2O (R05838, EC 2.6.99.2). Catalysed by pyridoxine 5-phosphate synthase: pdxJ (CR3_1847).
  Pyridoxine phosphate <=> Pyridoxal phosphate. Pyridoxine phosphate + Oxygen <=> Hydrogen peroxide + Pyridoxal phosphate (R00278, EC 1.4.3.5). Catalysed by pyridoxamine 5'-phosphate oxidase: CR3_0585.
  L-4-Hydroxyphenylglycine + L-Arginine + L-Serine <=> Nocardicin G. 5 ATP + 3 L-4-Hydroxyphenylglycine + L-Arginine + L-Serine + H2O <=> 5 AMP + 5 Diphosphate + Nocardicin G + L-4-Hydroxyphenylglycyl-L-arginine (R10880). Catalysed by MbtH protein: mbtH (CR3_3308).
  2-Dehydro-3-deoxy-D-gluconate <=> 2-Dehydro-3-deoxy-6-phospho-D-gluconate. ATP + 2-Dehydro-3-deoxy-D-gluconate <=> ADP + 2-Dehydro-3-deoxy-6-phospho-D-gluconate (R01541, EC 2.7.1.45). Catalysed by 2-dehydro-3-deoxygluconokinase: kdgK (CR3_3516).
  D-Galactonate <=> 2-Dehydro-3-deoxy-D-galactonate. D-Galactonate <=> 2-Dehydro-3-deoxy-D-galactonate + H2O (R03033, EC 4.2.1.6). Catalysed by galactonate dehydratase: dgoD (CR3_3728).
  Thiamin monophosphate <=> Thiamine. Thiamin monophosphate + H2O <=> Thiamine + Orthophosphate (R02135, EC 3.1.3.100). Catalysed by ribosome biogenesis GTPase / thiamine phosphate phosphatase: rsgA (CR3_1938).
  2-trans,6-trans-Farnesal <=> Farnesoic acid. 2-trans,6-trans-Farnesal + NAD+ + H2O <=> Farnesoic acid + NADH + H+ (R08146, EC 1.2.1.3). Catalysed by aldehyde dehydrogenase (NAD+): betB (CR3_1231), putA (CR3_1990), putA (CR3_4330).
  L-Threonine <=> 2-Oxobutanoate. L-Threonine <=> 2-Oxobutanoate + Ammonia (R00996, EC 4.3.1.19). Catalysed by threonine dehydratase: tdcB (CR3_0343).
  S-Adenosyl-L-homocysteine <=> S-Ribosyl-L-homocysteine. S-Adenosyl-L-homocysteine + H2O <=> S-Ribosyl-L-homocysteine + Adenine (R00194, EC 3.2.2.9). Catalysed by adenosylhomocysteine nucleosidase: mtn.
  7,8-Dihydroneopterin 3'-triphosphate <=> 6-Pyruvoyltetrahydropterin. 7,8-Dihydroneopterin 3'-triphosphate <=> 6-Pyruvoyltetrahydropterin + Triphosphate (R04286, EC 4.2.3.12). Catalysed by 6-pyruvoyltetrahydropterin/6-carboxytetrahydropterin synthase: CR3_1227.
  L-Serine <=> O-Acetyl-L-serine. L-Serine + Acetyl-CoA <=> O-Acetyl-L-serine + CoA (R00586, EC 2.3.1.30). Catalysed by serine O-acetyltransferase: cysE (CR3_0997).
  Very-long-chain acyl-CoA <=> Very-long-chain alpha-carboxyacyl-CoA. ATP + Very-long-chain acyl-CoA + HCO3- <=> ADP + Orthophosphate + Very-long-chain alpha-carboxyacyl-CoA (R13256, EC 6.4.1.-). Catalysed by acetyl-CoA/propionyl-CoA/long-chain acyl-CoA carboxylase, biotin carboxylase, biotin carboxyl carrier protein: bccA.
  (2R)-3-Sulfolactate <=> 3-Sulfopyruvate. (2R)-3-Sulfolactate + NAD+ <=> 3-Sulfopyruvate + NADH + H+ (R07136, EC 1.1.1.37). Catalysed by malate dehydrogenase: mdh.
  Propanoyl-CoA <=> Propenoyl-CoA. Electron-transferring flavoprotein + Propanoyl-CoA <=> Reduced electron-transferring flavoprotein + Propenoyl-CoA (R04432, EC 1.3.8.1). Catalysed by butyryl-CoA dehydrogenase: CR3_0081.
  3-Oxopropanoate <=> Acetyl-CoA. 3-Oxopropanoate + CoA + NAD+ <=> Acetyl-CoA + CO2 + NADH + H+ (R00705, EC 1.2.1.18, 1.2.1.27). Catalysed by malonate-semialdehyde dehydrogenase (acetylating) / methylmalonate-semialdehyde dehydrogenase: mmsA (CR3_3344), mmsA (CR3_3502).
  3-Oxopropanoate <=> Acetyl-CoA. 3-Oxopropanoate + CoA + NADP+ <=> Acetyl-CoA + CO2 + NADPH + H+ (R00706, EC 1.2.1.18). Catalysed by malonate-semialdehyde dehydrogenase (acetylating) / methylmalonate-semialdehyde dehydrogenase: mmsA.
  5-Carboxymethyl-2-hydroxymuconate <=> 5-Carboxy-2-oxohept-3-enedioate (R04379, EC 5.3.3.10). Catalysed by 5-carboxymethyl-2-hydroxymuconate isomerase: hpcD (CR3_3548).
  Acetoacetate <=> (R)-3-Hydroxybutanoate. (R)-3-Hydroxybutanoate + NAD+ <=> Acetoacetate + NADH + H+ (R01361, EC 1.1.1.30). Catalysed by 3-hydroxybutyrate dehydrogenase: CR3_1037.
  1-Dephospho-KDO2-lipid A <=> 1-PEtN-KDO2-lipid A. Phosphatidylethanolamine + 1-Dephospho-KDO2-lipid A <=> Diacylglycerol + 1-PEtN-KDO2-lipid A (R12202, EC 2.7.8.43). Catalysed by lipid A ethanolaminephosphotransferase: eptA (CR3_1310), eptA (CR3_1335).
  L-Serine <=> Pyruvate. L-Serine <=> Pyruvate + Ammonia (R00220, EC 4.3.1.17, 4.3.1.19). Catalysed by L-serine dehydratase: CR3_2789; threonine dehydratase: tdcB.
  3-Aminopropanal <=> beta-Alanine. 3-Aminopropanal + NAD+ + H2O <=> beta-Alanine + NADH + H+ (R00904, EC 1.2.1.3). Catalysed by aldehyde dehydrogenase (NAD+): betB, putA.
  8-Amino-7-(carboxyamino)nonanoate <=> Dethiobiotin. 8-Amino-7-(carboxyamino)nonanoate + ATP <=> Dethiobiotin + ADP + Orthophosphate (R12934, EC 6.3.3.3). Catalysed by dethiobiotin synthetase: bioD.
  CDP-4-dehydro-6-deoxy-D-glucose <=> CDP-4-dehydro-3,6-dideoxy-D-glucose. CDP-4-dehydro-3,6-dideoxy-D-glucose + NAD+ + H2O <=> CDP-4-dehydro-6-deoxy-D-glucose + NADH + H+ (R03391, EC 1.17.1.1). Catalysed by CDP-4-dehydro-6-deoxyglucose reductase, E3: ascD (CR3_2215), ddhD (CR3_3397).
  CDP-4-dehydro-6-deoxy-D-glucose <=> CDP-4-dehydro-3,6-dideoxy-D-glucose. CDP-4-dehydro-3,6-dideoxy-D-glucose + NADP+ + H2O <=> CDP-4-dehydro-6-deoxy-D-glucose + NADPH + H+ (R03392, EC 1.17.1.1). Catalysed by CDP-4-dehydro-6-deoxyglucose reductase, E3: ascD, ddhD.
  L-Histidine <=> Hercynine. L-Histidine + 3 S-Adenosyl-L-methionine + H+ <=> Hercynine + 3 S-Adenosyl-L-homocysteine (R01169, EC 2.1.1.44). Catalysed by L-histidine Nalpha-methyltransferase: CR3_1928.
  1D-myo-Inositol 3-phosphate <=> myo-Inositol. 1D-myo-Inositol 3-phosphate + H2O <=> myo-Inositol + Orthophosphate (R01187, EC 3.1.3.25). Catalysed by myo-inositol-1(or 4)-monophosphatase: suhB (CR3_0995).
  N4-Acetylaminobutanal <=> 4-Acetamidobutanoate. N4-Acetylaminobutanal + NAD+ + H2O <=> 4-Acetamidobutanoate + NADH + H+ (R05050, EC 1.2.1.3). Catalysed by aldehyde dehydrogenase (NAD+): betB, putA.
  gamma-Glutamyl-gamma-aminobutyraldehyde <=> 4-(L-gamma-Glutamylamino)butanoate. gamma-Glutamyl-gamma-aminobutyraldehyde + NAD+ + H2O <=> 4-(L-gamma-Glutamylamino)butanoate + NADH + H+ (R07417, EC 1.2.1.99). Catalysed by 4-(gamma-glutamylamino)butanal dehydrogenase: putA (CR3_3236).
  gamma-Glutamyl-gamma-aminobutyraldehyde <=> 4-(L-gamma-Glutamylamino)butanoate. gamma-Glutamyl-gamma-aminobutyraldehyde + NADP+ + H2O <=> 4-(L-gamma-Glutamylamino)butanoate + NADPH + H+ (R07418, EC 1.2.1.99). Catalysed by 4-(gamma-glutamylamino)butanal dehydrogenase: putA.
  (S)-Malate <=> Pyruvate + CO2. (S)-Malate + NADP+ <=> Pyruvate + CO2 + NADPH + H+ (R00216, EC 1.1.1.40). Catalysed by malate dehydrogenase (oxaloacetate-decarboxylating)(NADP+): CR3_2338.
  UDP-alpha-D-galactose <=> UDP-glucose. UDP-glucose <=> UDP-alpha-D-galactose (R00291, EC 5.1.3.2). Catalysed by UDP-glucose 4-epimerase: galE (CR3_2962), galE (CR3_4440).
  1-Acyl-sn-glycerol 3-phosphate <=> Phosphatidate. Phosphatidate + CoA <=> 1-Acyl-sn-glycerol 3-phosphate + Acyl-CoA (R02241, EC 2.3.1.51). Catalysed by 1-acyl-sn-glycerol-3-phosphate acyltransferase: plsC (CR3_0487), plsC (CR3_2152).
  2,5-Dioxopentanoate <=> 2-Oxoglutarate. 2,5-Dioxopentanoate + NADP+ + H2O <=> 2-Oxoglutarate + NADPH + H+ (R00264, EC 1.2.1.26, 1.2.1.3). Catalysed by aldehyde dehydrogenase (NAD+): betB, putA; 2,5-dioxopentanoate dehydrogenase: aldH (CR3_0768), aldH (CR3_3976).
  (S)-1-Pyrroline-5-carboxylate <=> L-Proline. L-Proline + NAD+ <=> (S)-1-Pyrroline-5-carboxylate + NADH + H+ (R01248, EC 1.5.1.2). Catalysed by pyrroline-5-carboxylate reductase: CR3_2289.
  N6-Hydroxy-L-lysine <=> N6-Acetyl-N6-hydroxy-L-lysine. Acetyl-CoA + N6-Hydroxy-L-lysine <=> CoA + N6-Acetyl-N6-hydroxy-L-lysine (R03168, EC 2.3.1.102). Catalysed by acetyl CoA:N6-hydroxylysine acetyl transferase: rimL (CR3_3310).
  D-glycero-alpha-D-manno-Heptose 1,7-bisphosphate <=> D-glycero-alpha-D-manno-Heptose 1-phosphate. D-glycero-alpha-D-manno-Heptose 1,7-bisphosphate + H2O <=> D-glycero-alpha-D-manno-Heptose 1-phosphate + Orthophosphate (R09771, EC 3.1.3.83). Catalysed by D-glycero-D-manno-heptose 1,7-bisphosphate phosphatase: gmhB, hisB.
  Prephenate <=> 3-(4-Hydroxyphenyl)pyruvate. Prephenate + NAD+ <=> 3-(4-Hydroxyphenyl)pyruvate + CO2 + NADH + H+ (R01728, EC 1.3.1.12). Catalysed by prephenate dehydrogenase: tyrA2 (CR3_0692).
  Prephenate <=> L-Arogenate. Oxaloacetate + L-Arogenate <=> L-Aspartate + Prephenate (R01731, EC 2.6.1.57). Catalysed by aromatic-amino-acid transaminase: tyrB.
  L-Arogenate <=> L-Phenylalanine. L-Arogenate <=> L-Phenylalanine + H2O + CO2 (R00691, EC 4.2.1.51). Catalysed by chorismate mutase / prephenate dehydratase: pheA.
  N-Acylsphingosine <=> Glucosylceramide. UDP-glucose + N-Acylsphingosine <=> UDP + Glucosylceramide (R01497, EC 2.4.1.80). Catalysed by ceramide glucosyltransferase: CR3_3471.
  Nitrite <=> Ammonia. Ammonia + 3 NAD+ + 2 H2O <=> Nitrite + 3 NADH + 3 H+ (R00787, EC 1.7.1.15, 1.7.1.4). Catalysed by nitrite reductase (NADH) large subunit: nirB (CR3_4248); nitrite reductase (NADH) small subunit: nirD (CR3_4249); nitrite reductase [NAD(P)H] large subunit: nirB (CR3_4250).
  Nitrite <=> Ammonia. Ammonia + 3 NADP+ + 2 H2O <=> Nitrite + 3 NADPH + 3 H+ (R00789, EC 1.7.1.4). Catalysed by nitrite reductase [NAD(P)H] large subunit: nirB.
  UDP-N-acetyl-alpha-D-glucosamine <=> UDP-N-acetyl-D-mannosamine (R00420, EC 5.1.3.14). Catalysed by UDP-N-acetylglucosamine 2-epimerase (non-hydrolysing): wecB (CR3_0498).
  Hexadecanoic acid <=> Palmitoyl-CoA. ATP + Hexadecanoic acid + CoA <=> AMP + Palmitoyl-CoA + Diphosphate (R01280, EC 6.2.1.3). Catalysed by long-chain-fatty-acid---CoA ligase: fadD (CR3_0016), fadD (CR3_0218), fadD (CR3_2422), fadD (CR3_2491), caiC (CR3_3293), caiC (CR3_3553).
  Ubiquinone + NADH + H+ => Ubiquinol + NAD+. Ubiquinone + NADH + H+ + 4 H+ <=> Ubiquinol + NAD+ + 4 H+ (R11945, EC 7.1.1.2). Catalysed by NADH-quinone oxidoreductase subunit A: nuoA (CR3_0860); NADH-quinone oxidoreductase subunit C: nuoC (CR3_0861); NADH-quinone oxidoreductase subunit D: nuoD (CR3_0862); NADH-quinone oxidoreductase subunit E: nuoE (CR3_0863); NADH-quinone oxidoreductase subunit F: nuoF (CR3_0864); NADH-quinone oxidoreductase subunit G: nuoG (CR3_0865); NADH-quinone oxidoreductase subunit H: nuoH (CR3_0866); NADH-quinone oxidoreductase subunit I: nuoI (CR3_0867); NADH-quinone oxidoreductase subunit J: nuoJ (CR3_0868); NADH-quinone oxidoreductase subunit K: nuoK (CR3_0869); NADH-quinone oxidoreductase subunit L: nuoL (CR3_0870); NADH-quinone oxidoreductase subunit M: nuoM (CR3_0871); NADH-quinone oxidoreductase subunit N: nuoN (CR3_0872).
  D-Ribose 5-phosphate <=> 5-Phospho-alpha-D-ribose 1-diphosphate. ATP + D-Ribose 5-phosphate <=> AMP + 5-Phospho-alpha-D-ribose 1-diphosphate (R01049, EC 2.7.6.1). Catalysed by ribose-phosphate pyrophosphokinase: CR3_0295.
  Thiosulfate <=> Sulfate. Thiosulfate + 5 H2O + 8 Ferricytochrome c <=> 2 Sulfate + 8 Ferrocytochrome c + 10 H+ (R10151). Catalysed by L-cysteine S-thiosulfotransferase: CR3_2728; L-cysteine S-thiosulfotransferase: CR3_2727; S-sulfosulfanyl-L-cysteine sulfohydrolase: ushA (CR3_2725); sulfane dehydrogenase subunit SoxC: soxC (CR3_2734); sulfur-oxidizing protein SoxY: CR3_1416, soxY (CR3_2731); sulfur-oxidizing protein SoxZ: soxZ (CR3_2730); S-disulfanyl-L-cysteine oxidoreductase SoxD: CR3_2733.
  Hydrogen sulfide <=> Sulfur. Hydrogen sulfide + 2 Ferricytochrome c <=> Sulfur + 2 Ferrocytochrome c + 2 H+ (R09499, EC 1.8.2.3). Catalysed by sulfide dehydrogenase [flavocytochrome c] flavoprotein chain: CR3_2737; cytochrome subunit of sulfide dehydrogenase: CR3_2738.
  2-Oxoadipate <=> Glutaryl-CoA. 2-Oxoadipate + CoA + NAD+ <=> Glutaryl-CoA + CO2 + NADH + H+ (R01933, EC 1.2.1.-). Catalysed by dihydrolipoyl dehydrogenase: CR3_1608, CR3_1653, CR3_4367; 2-oxoglutarate dehydrogenase E2 component (dihydrolipoamide succinyltransferase): sucB.
  Malonyl-[acyl-carrier protein] + Hexadecanoyl-[acp] <=> 3-Oxostearoyl-[acp]. Hexadecanoyl-[acp] + Malonyl-[acyl-carrier protein] <=> 3-Oxostearoyl-[acp] + Acyl-carrier protein + CO2 (R07762, EC 2.3.1.179, 2.3.1.41). Catalysed by 3-oxoacyl-[acyl-carrier-protein] synthase I: fabB; 3-oxoacyl-[acyl-carrier-protein] synthase II: fabF.
  3-Oxostearoyl-[acp] <=> (3R)-3-Hydroxyoctadecanoyl-[acyl-carrier protein]. 3-Oxostearoyl-[acp] + NADPH + H+ <=> (3R)-3-Hydroxyoctadecanoyl-[acyl-carrier protein] + NADP+ (R07763, EC 1.1.1.100). Catalysed by 3-oxoacyl-[acyl-carrier protein] reductase: fabG, CR3_3291.
  (3R)-3-Hydroxyoctadecanoyl-[acyl-carrier protein] <=> (2E)-Octadecenoyl-[acp]. (3R)-3-Hydroxyoctadecanoyl-[acyl-carrier protein] <=> (2E)-Octadecenoyl-[acp] + H2O (R07764, EC 2.3.1.-, 4.2.1.-). Catalysed by 3-hydroxyacyl-[acyl-carrier-protein] dehydratase: fabZ.
  (2E)-Octadecenoyl-[acp] <=> Octadecanoyl-[acyl-carrier protein]. (2E)-Octadecenoyl-[acp] + NADH + H+ <=> Octadecanoyl-[acyl-carrier protein] + NAD+ (R07765, EC 1.3.1.9). Catalysed by enoyl-[acyl-carrier protein] reductase I: fabI.
  Octanoic acid <=> [Lipoyl-carrier protein E2]-N6-octanoyl-L-lysine. ATP + Octanoic acid + Lipoyl-carrier protein E2 <=> [Lipoyl-carrier protein E2]-N6-octanoyl-L-lysine + AMP + Diphosphate (R12429, EC 6.3.1.20). Catalysed by lipoate---protein ligase: lplA (CR3_3101).
  Retinol <=> Retinal. Retinol + NAD+ <=> Retinal + NADH + H+ (R02124, EC 1.1.1.1). Catalysed by S-(hydroxymethyl)glutathione dehydrogenase / alcohol dehydrogenase: adhC (CR3_3508), adhC (CR3_4536).
  CoA <=> Acyl-carrier protein. CoA + Apo-[acyl-carrier protein] <=> Adenosine 3',5'-bisphosphate + Acyl-carrier protein (R01625, EC 2.7.8.7, 2.7.8.-). Catalysed by holo-[acyl-carrier protein] synthase: acpS (CR3_1846); 4'-phosphopantetheinyl transferase: acpT (CR3_3306).
  Acetyl-CoA <=> Malonyl-CoA. Malonyl-CoA <=> Acetyl-CoA + CO2 (R00233, EC 4.1.1.9). Catalysed by malonyl-CoA decarboxylase: CR3_0431.
  Acetoacetyl-CoA <=> Acetoacetate. Succinyl-CoA + Acetoacetate <=> Succinate + Acetoacetyl-CoA (R00410, EC 2.8.3.5). Catalysed by 3-oxoacid CoA-transferase subunit A: CR3_1034; 3-oxoacid CoA-transferase subunit B: CR3_1035.
  Acetoacetyl-CoA <=> Acetoacetate. ATP + Acetoacetate + CoA <=> AMP + Diphosphate + Acetoacetyl-CoA (R01357, EC 6.2.1.16). Catalysed by acetoacetyl-CoA synthetase: acsA (CR3_0539).
  Acetoacetyl-CoA <=> (S)-3-Hydroxybutanoyl-CoA. (S)-3-Hydroxybutanoyl-CoA + NADP+ <=> Acetoacetyl-CoA + NADPH + H+ (R01976, EC 1.1.1.157). Catalysed by 3-hydroxybutyryl-CoA dehydrogenase: fadB.
